Nucleotide Salvage Pathway in an organism or community that the file does not name
Subsystem of LF_bin_7_pep (JianfengLiu1/Biohydrogen_GEMs_iMeta), a genome-scale metabolic model of an organism or community that the file does not name. It holds 91 reactions and 36 genes.
The model file names no subsystems; reactions are grouped by the subsystem or pathway that their identifiers have in BiGG, VMH, KEGG or MetaCyc, so a group may be only a fragment of its pathway.

1. Adenylate kinase (ADK1), EC 2.7.4.3
   AMP + ATP <-> 2 ADP  (cytosol)
   Genes: LF_bin_7_GM001335
   Rhea 12973, 12974; KEGG R00127; MetaNetX MNXR95450

2. Adentylate kinase (GTP) (ADK3), EC 2.7.4.10, 2.7.4.4
   AMP + GTP <-> ADP + GDP  (cytosol)
   Genes: LF_bin_7_GM001064 or LF_bin_7_GM001335
   Rhea 29863, 29864; MetaNetX MNXR95452

3. Ap4A synthetase (AP4AS), EC 2.7.7
   2 ATP + H+ -> P1,P4-Bis(5'-adenosyl) tetraphosphate + Diphosphate  (cytosol)
   Genes: LF_bin_7_GM001437
   Rhea 34935, 34936; MetaNetX MNXR95858

4. Ap4A hydrolase (AP4AH), EC 3.6.1.41
   P1,P4-Bis(5'-adenosyl) tetraphosphate + H2O -> 2 ADP + 2 H+  (cytosol)
   Rhea 24252, 24253; KEGG R00125; MetaNetX MNXR95856

5. ATP amine hydrolysis (spontaneous) (ATPHs), EC 3.5.4.17, 3.5.4.18
   ATP + H2O + H+ -> ITP + Ammonium  (cytosol)
   Genes: none (spontaneous)
   Rhea 13037, 13038; KEGG R00088; MetaNetX MNXR96130

6. Adentylate kinase (ITP) (ADK4)
   AMP + ITP <-> ADP + IDP  (cytosol)
   Genes: LF_bin_7_GM001335
   Rhea 29867, 29868; MetaNetX MNXR95453

7. Nucleoside-triphosphatase (ITP) (NTP10), EC 3.6.1.5
   H2O + ITP -> H+ + IDP + Phosphate  (cytosol)
   Genes: LF_bin_7_GM001291
   Rhea 28330, 28331; KEGG R00719; MetaNetX MNXR100892

8. Nucleoside triphosphate pyrophosphorylase (itp) (NTPP9), EC 3.6.1.-, 3.6.1.8, 3.6.1.9
   H2O + ITP -> H+ + IMP + Diphosphate  (cytosol)
   Genes: LF_bin_7_GM000152
   Rhea 29399, 29400; KEGG R00720; MetaNetX MNXR102056

9. 5'-nucleotidase (IMP) (NTD11), EC 3.1.3.5, 3.1.3.99
   H2O + IMP -> Inosine + Phosphate  (cytosol)
   Genes: LF_bin_7_GM000798 or LF_bin_7_GM001087
   Rhea 27718, 27719; KEGG R01126; MetaNetX MNXR102030

10. Purine-nucleoside phosphorylase (Inosine) (PUNP5), EC 2.4.2.1, 2.4.2.15
   Inosine + Phosphate <-> Hypoxanthine + Alpha-D-Ribose 1-phosphate  (cytosol)
   Genes: LF_bin_7_GM000333
   Rhea 27646, 27647; KEGG R01863; MetaNetX MNXR103347

11. Hypoxanthine phosphoribosyltransferase (Hypoxanthine) (HXPRT), EC 2.4.2.8
   Hypoxanthine + 5-Phospho-alpha-D-ribose 1-diphosphate -> IMP + Diphosphate  (cytosol)
   Genes: LF_bin_7_GM000504
   Rhea 17973, 17974; KEGG R01132; MetaNetX MNXR100752

12. Purine-nucleoside phosphorylase (Deoxyinosine) (PUNP6), EC 2.4.2.1, 2.4.2.4
   Deoxyinosine + Phosphate <-> 2-Deoxy-D-ribose 1-phosphate + Hypoxanthine  (cytosol)
   Genes: LF_bin_7_GM000333
   Rhea 27750, 27751; KEGG R02748; MetaNetX MNXR103348

13. Deoxyuridine phosphorylase (DURIPP), EC 2.4.2.1, 2.4.2.2, 2.4.2.3, 2.4.2.4
   Deoxyuridine + Phosphate <-> 2-Deoxy-D-ribose 1-phosphate + Uracil  (cytosol)
   Genes: LF_bin_7_GM000333 or LF_bin_7_GM000995
   Rhea 22824, 22825; KEGG R02484; MetaNetX MNXR97818

14. Purine-nucleoside phosphorylase (Deoxyadenosine) (PUNP2), EC 2.4.2.1
   Deoxyadenosine + Phosphate <-> 2-Deoxy-D-ribose 1-phosphate + Adenine  (cytosol)
   Genes: LF_bin_7_GM000333
   Rhea 27742, 27743; KEGG R02557; MetaNetX MNXR103344

15. Purine-nucleoside phosphorylase (Deoxyguanosine) (PUNP4), EC 2.4.2.1, 2.4.2.4
   Deoxyguanosine + Phosphate <-> 2-Deoxy-D-ribose 1-phosphate + Guanine  (cytosol)
   Genes: LF_bin_7_GM000333
   Rhea 27738, 27739; KEGG R01969; MetaNetX MNXR103346

16. Thymidine phosphorylase (TMDPP), EC 2.4.2.2, 2.4.2.4
   Phosphate + Thymidine <-> 2-Deoxy-D-ribose 1-phosphate + Thymine  (cytosol)
   Genes: LF_bin_7_GM000995
   Rhea 16037, 16038; KEGG R01570; MetaNetX MNXR104887

17. Guanine deaminase (GUAD), EC 3.5.4.3
   Guanine + H2O + H+ -> Ammonium + Xanthine  (cytosol)
   Genes: LF_bin_7_GM000181
   Rhea 14665, 14666; KEGG R01676; MetaNetX MNXR100464

18. Purine-nucleoside phosphorylase (Xanthosine) (PUNP7), EC 2.4.2.-, 2.4.2.1
   Phosphate + Xanthosine <-> Alpha-D-Ribose 1-phosphate + Xanthine  (cytosol)
   Genes: LF_bin_7_GM000333
   Rhea 27638, 27639; KEGG R02297; MetaNetX MNXR103349

19. Purine-nucleoside phosphorylase (Adenosine) (PUNP1), EC 2.4.2.1
   Adenosine + Phosphate <-> Adenine + Alpha-D-Ribose 1-phosphate  (cytosol)
   Genes: LF_bin_7_GM000333
   Rhea 27642, 27643; KEGG R01561; MetaNetX MNXR103343

20. Purine-nucleoside phosphorylase (Guanosine) (PUNP3), EC 2.4.2.1, 2.4.2.15
   Guanosine + Phosphate <-> Guanine + Alpha-D-Ribose 1-phosphate  (cytosol)
   Genes: LF_bin_7_GM000333
   Rhea 13233, 13234; KEGG R02147; MetaNetX MNXR103345

21. Guanine phosphoribosyltransferase (GUAPRT), EC 2.4.2.22, 2.4.2.7, 2.4.2.8
   Guanine + 5-Phospho-alpha-D-ribose 1-diphosphate -> GMP + Diphosphate  (cytosol)
   Genes: LF_bin_7_GM000504
   Rhea 25424, 25425; KEGG R01229; MetaNetX MNXR100409

22. Guanylate kinase (GMP:ATP) (GK1), EC 2.7.4.8
   ATP + GMP <-> ADP + GDP  (cytosol)
   Genes: LF_bin_7_GM001064
   Rhea 20780, 20781; KEGG R00332; MetaNetX MNXR100144

23. 5'-nucleotidase (GMP) (NTD9), EC 3.1.3.5
   GMP + H2O -> Guanosine + Phosphate  (cytosol)
   Genes: LF_bin_7_GM000798 or LF_bin_7_GM001087
   Rhea 27714, 27715; KEGG R01227; MetaNetX MNXR100381

24. Pyrimidine-nucleoside phosphorylase (uracil) (PYNP2r), EC 2.4.2.2, 2.4.2.3
   Phosphate + Uridine <-> Alpha-D-Ribose 1-phosphate + Uracil  (cytosol)
   Genes: LF_bin_7_GM000995
   Rhea 24388, 24389; KEGG R01876; MetaNetX MNXR103377

25. Uracil phosphoribosyltransferase (UPPRT), EC 2.4.2.9
   5-Phospho-alpha-D-ribose 1-diphosphate + Uracil -> Diphosphate + UMP  (cytosol)
   Genes: LF_bin_7_GM000409
   Rhea 13017, 13018; KEGG R00966; MetaNetX MNXR105142

26. 5'-nucleotidase (UMP) (NTD2), EC 3.1.3.5
   H2O + UMP -> Phosphate + Uridine  (cytosol)
   Genes: LF_bin_7_GM000798 or LF_bin_7_GM001087
   Rhea 29359, 29360; KEGG R00963; MetaNetX MNXR102032

27. Uridine kinase  ATPUridine (URIK1), EC 2.7.1.213, 2.7.1.48
   ATP + Uridine -> ADP + H+ + UMP  (cytosol)
   Genes: LF_bin_7_GM000804 or LF_bin_7_GM001043
   Rhea 16825, 16826; KEGG R00964; MetaNetX MNXR105162

28. UMP kinase (UMPK), EC 2.7.4.14, 2.7.4.22, 2.7.4.4
   ATP + UMP <-> ADP + UDP  (cytosol)
   Genes: LF_bin_7_GM000627 or LF_bin_7_GM000811
   Rhea 24400, 24401; KEGG R00158; MetaNetX MNXR105118

29. Uridine kinase (GTP:Uridine) (URIK2), EC 2.7.1.48
   GTP + Uridine -> GDP + H+ + UMP  (cytosol)
   Genes: LF_bin_7_GM000804 or LF_bin_7_GM001043
   Rhea 27650, 27651; KEGG R00968; MetaNetX MNXR105163

30. Xanthine phosphoribosyltransferase (XPPT), EC 2.4.2.22, 2.4.2.8
   5-Phospho-alpha-D-ribose 1-diphosphate + Xanthine -> Diphosphate + Xanthosine 5'-phosphate  (cytosol)
   Genes: LF_bin_7_GM000504
   Rhea 10800, 10801; KEGG R02142; MetaNetX MNXR105243

31. 5'-nucleotidase (XMP) (NTD10), EC 3.1.3.5
   H2O + Xanthosine 5'-phosphate -> Phosphate + Xanthosine  (cytosol)
   Genes: LF_bin_7_GM000798 or LF_bin_7_GM001087
   Rhea 28530, 28531; KEGG R02719; MetaNetX MNXR102029

32. Cytosine deaminase (CSND), EC 3.5.4.1
   Cytosine + H2O + H+ -> Ammonium + Uracil  (cytosol)
   Genes: LF_bin_7_GM000779
   Rhea 20605, 20606; KEGG R00974; MetaNetX MNXR96927

33. Cytidylate kinase (CMP) (CYTK1), EC 2.7.4.14, 2.7.4.25
   ATP + CMP <-> ADP + CDP  (cytosol)
   Genes: LF_bin_7_GM000811
   Rhea 11600, 11601; KEGG R00512; MetaNetX MNXR97047

34. CDP phosphohydrolase (CDPPH), EC 3.6.1.5, 3.6.1.6
   CDP + H2O -> CMP + H+ + Phosphate  (cytosol)
   Genes: LF_bin_7_GM000479
   KEGG R00514; MetaNetX MNXR96559

35. Nucleoside-diphosphate kinase (ATP:CDP) (NDPK3), EC 2.7.4.6
   ATP + CDP <-> ADP + CTP  (cytosol)
   Genes: LF_bin_7_GM000889
   Rhea 25237, 25238; KEGG R00570; MetaNetX MNXR101936

36. Nucleoside-triphosphatase (CTP) (NTP5), EC 3.6.1.15, 3.6.1.5
   CTP + H2O -> CDP + H+ + Phosphate  (cytosol)
   Genes: LF_bin_7_GM001291
   Rhea 29387, 29388; KEGG R00569; MetaNetX MNXR102045

37. Ribonucleoside-diphosphate reductase (CDP) (RNDR3), EC 1.17.4.1
   CDP + Reduced thioredoxin -> DCDP + H2O + Oxidized thioredoxin  (cytosol)
   Genes: LF_bin_7_GM000490 or LF_bin_7_GM000766
   KEGG R02024; MetaNetX MNXR104064

38. Cytidylate kinase (dCMP) (CYTK2), EC 2.7.4.13, 2.7.4.14, 2.7.4.25
   ATP + DCMP <-> ADP + DCDP  (cytosol)
   Genes: LF_bin_7_GM000811
   Rhea 25094, 25095; KEGG R01665; MetaNetX MNXR97053

39. Nucleoside-diphosphate kinase (ATP:dCDP) (NDPK7), EC 2.7.4.6
   ATP + DCDP <-> ADP + DCTP  (cytosol)
   Genes: LF_bin_7_GM000889
   Rhea 27678, 27679; KEGG R02326; MetaNetX MNXR101939

40. DCTP deaminase (DCTPD), EC 3.5.4.13
   DCTP + H2O + H+ -> DUTP + Ammonium  (cytosol)
   Genes: LF_bin_7_GM001453
   Rhea 22680, 22681; KEGG R02325; MetaNetX MNXR97201

41. DUTP diphosphatase (DUTPDP), EC 3.6.1.-, 3.6.1.23, 3.6.1.9
   DUTP + H2O -> DUMP + H+ + Diphosphate  (cytosol)
   Genes: LF_bin_7_GM000152 or LF_bin_7_GM001547
   Rhea 10248, 10249; KEGG R02100; MetaNetX MNXR97822

42. 5'-nucleotidase (dUMP) (NTD1), EC 3.1.3.5, 3.1.3.89
   DUMP + H2O -> Deoxyuridine + Phosphate  (cytosol)
   Genes: LF_bin_7_GM000798
   Rhea 29355, 29356; KEGG R02102; MetaNetX MNXR102028

43. Deoxyuridine kinase (ATP:Deoxyuridine) (DURIK1), EC 2.7.1.145, 2.7.1.21
   ATP + Deoxyuridine -> ADP + DUMP + H+  (cytosol)
   Genes: LF_bin_7_GM000336
   Rhea 28206, 28207; KEGG R02099; MetaNetX MNXR97817

44. Uridylate kinase (dUMP) (URIDK2r), EC 2.7.4.13, 2.7.4.4, 2.7.4.9
   ATP + DUMP <-> ADP + DUDP  (cytosol)
   Genes: LF_bin_7_GM000627
   Rhea 30655, 30656; KEGG R02098; MetaNetX MNXR105160

45. Nucleoside-diphosphate kinase (ATP:dUDP) (NDPK6), EC 2.7.4.6
   ATP + DUDP <-> ADP + DUTP  (cytosol)
   Genes: LF_bin_7_GM000889
   Rhea 28582, 28583; KEGG R02331; MetaNetX MNXR101938

46. Nucleoside triphosphate pyrophosphorylase (dctp) (NTPP3), EC 3.6.1.12, 3.6.1.65, 3.6.1.9
   DCTP + H2O -> DCMP + H+ + Diphosphate  (cytosol)
   Genes: LF_bin_7_GM000152
   Rhea 22636, 22637; KEGG R01668; MetaNetX MNXR97203

47. 5'-nucleotidase (dCMP) (NTD3), EC 3.1.3.5, 3.1.3.89
   DCMP + H2O -> Deoxycytidine + Phosphate  (cytosol)
   Genes: LF_bin_7_GM000798
   Rhea 29363, 29364; KEGG R01664; MetaNetX MNXR102033

48. Deoxycytidine deaminase (DCYTD), EC 3.5.4.5
   Deoxycytidine + H2O + H+ -> Deoxyuridine + Ammonium  (cytosol)
   Genes: LF_bin_7_GM001420 or LF_bin_7_GM001453
   Rhea 13433, 13434; KEGG R02485; MetaNetX MNXR97207

49. Nucleoside triphosphate pyrophosphorylase (ctp) (NTPP4), EC 3.6.1.65, 3.6.1.8, 3.6.1.9
   CTP + H2O -> CMP + H+ + Diphosphate  (cytosol)
   Genes: LF_bin_7_GM000152
   Rhea 27762, 27763; KEGG R00515; MetaNetX MNXR102053

50. Ribonucleoside triphosphate reductase  CTP (RNTR3), EC 1.17.4.2
   CTP + Reduced thioredoxin -> DCTP + H2O + Oxidized thioredoxin  (cytosol)
   Genes: LF_bin_7_GM000738
   KEGG R02022; MetaNetX MNXR104076

51. GTP amine hydrolysis (spontaneous) (GTPHs)
   GTP + H2O + H+ -> Ammonium + XTP  (cytosol)
   Genes: none (spontaneous)
   MetaNetX MNXR100459

52. Nucleoside triphosphate pyrophosphorylase (xtp) (NTPP11), EC 3.6.1.-, 3.6.1.66
   H2O + XTP -> H+ + Diphosphate + Xanthosine 5'-phosphate  (cytosol)
   Genes: LF_bin_7_GM001092
   Rhea 28610, 28611; KEGG R02720; MetaNetX MNXR102051

53. Nucleoside diphosphatase  GDP (NDP3), EC 3.6.1.42, 3.6.1.5, 3.6.1.6
   GDP + H2O -> GMP + H+ + Phosphate  (cytosol)
   Genes: LF_bin_7_GM000479
   Rhea 22156, 22157; KEGG R00328; MetaNetX MNXR101928

54. Nucleoside diphosphatase  UDP (NDP7), EC 3.1.3.2, 3.6.1.5, 3.6.1.6, 3.6.1.9
   H2O + UDP -> H+ + Phosphate + UMP  (cytosol)
   Genes: LF_bin_7_GM000479
   KEGG R00155; MetaNetX MNXR101931

55. Nucleoside-diphosphate kinase (ATP:GDP) (NDPK1), EC 2.7.4.6
   ATP + GDP <-> ADP + GTP  (cytosol)
   Genes: LF_bin_7_GM000889
   Rhea 27686, 27687; KEGG R00330; MetaNetX MNXR96119

56. Nucleoside-diphosphate kinase (ATP:UDP) (NDPK2), EC 2.7.4.6
   ATP + UDP <-> ADP + UTP  (cytosol)
   Genes: LF_bin_7_GM000889
   Rhea 25098, 25099; KEGG R00156; MetaNetX MNXR101935

57. Nucleoside triphosphate pyrophosphorylase (utp) (NTPP8), EC 3.6.1.8, 3.6.1.9
   H2O + UTP -> H+ + Diphosphate + UMP  (cytosol)
   Genes: LF_bin_7_GM000152 or LF_bin_7_GM000254
   Rhea 29395, 29396; KEGG R00662; MetaNetX MNXR102055

58. Ribonucleoside triphosphate reductase  UTP (RNTR4), EC 1.17.4.2
   Reduced thioredoxin + UTP -> DUTP + H2O + Oxidized thioredoxin  (cytosol)
   Genes: LF_bin_7_GM000738
   KEGG R02023; MetaNetX MNXR104079

59. Nicotinate-nucleotide adenylyltransferase (NNATr), EC 2.7.7.1, 2.7.7.18
   ATP + H+ + Nicotinate D-ribonucleotide <-> Deamino-NAD+ + Diphosphate  (cytosol)
   Rhea 22860, 22861; KEGG R03005; MetaNetX MNXR101978

60. 5'-nucleotidase (CMP) (NTD4), EC 3.1.3.5, 3.1.3.91
   CMP + H2O -> Cytidine + Phosphate  (cytosol)
   Genes: LF_bin_7_GM000798 or LF_bin_7_GM001087
   Rhea 29367, 29368; KEGG R00511; MetaNetX MNXR102034

61. Cytidine deaminase (CYTD), EC 3.5.4.5
   Cytidine + H2O + H+ -> Ammonium + Uridine  (cytosol)
   Genes: LF_bin_7_GM001420
   Rhea 16069, 16070; KEGG R01878; MetaNetX MNXR97039

62. ATP:cytidine 5'-phosphotransferase (CYTDK1), EC 2.7.1.213, 2.7.1.48
   ATP + Cytidine -> ADP + CMP + H+  (cytosol)
   Genes: LF_bin_7_GM000804
   Rhea 24674, 24675; KEGG R00513; MetaNetX MNXR97041

63. Cytidine kinase (GTP) (CYTDK2), EC 2.7.1.213, 2.7.1.48
   Cytidine + GTP -> CMP + GDP + H+  (cytosol)
   Genes: LF_bin_7_GM000804 or LF_bin_7_GM001043
   Rhea 28162, 28163; KEGG R00517; MetaNetX MNXR97042

64. 5'-nucleotidase (AMP) (NTD7), EC 3.1.3.5
   AMP + H2O -> Adenosine + Phosphate  (cytosol)
   Genes: LF_bin_7_GM000798 or LF_bin_7_GM001087
   Rhea 29375, 29376; KEGG R00183; MetaNetX MNXR102037

65. Adenosine deaminase (ADA), EC 3.5.4.4
   Adenosine + H2O + H+ -> Inosine + Ammonium  (cytosol)
   Genes: LF_bin_7_GM000583
   Rhea 24408, 24409; KEGG R01560; MetaNetX MNXR95432

66. Adenosine kinase (ADNK1), EC 2.7.1.20, 2.7.1.74
   Adenosine + ATP -> ADP + AMP + H+  (cytosol)
   Genes: LF_bin_7_GM001122
   Rhea 20824, 20825; KEGG R00185; MetaNetX MNXR95456

67. Nucleoside-triphosphatase (GTP) (NTP3), EC 3.6.1.15, 3.6.1.5, 3.6.5.1, 3.6.5.2, 3.6.5.3, 3.6.5.4, 3.6.5.5, 3.6.5.6
   GTP + H2O -> GDP + H+ + Phosphate  (cytosol)
   Genes: LF_bin_7_GM000745 or LF_bin_7_GM000988 or LF_bin_7_GM001291 or LF_bin_7_GM001299 or (LF_bin_7_GM000078 and LF_bin_7_GM000988 and LF_bin_7_GM001414)
   Rhea 19669, 19670; KEGG R00335; MetaNetX MNXR102043

68. Nucleoside triphosphate pyrophosphorylase (gtp) (NTPP2), EC 3.6.1.-, 3.6.1.8, 3.6.1.9
   GTP + H2O -> GMP + H+ + Diphosphate  (cytosol)
   Genes: LF_bin_7_GM000152
   Rhea 29391, 29392; KEGG R00426; MetaNetX MNXR102052

69. Nucleoside triphosphate pyrophosphorylase (atp) (NTPP6), EC 3.6.1.8, 3.6.1.9
   ATP + H2O -> AMP + H+ + Diphosphate  (cytosol)
   Genes: LF_bin_7_GM000152
   Rhea 14245, 14246; KEGG R00087; MetaNetX MNXR102054

70. Ribonucleoside-diphosphate reductase (ADP) (RNDR1), EC 1.17.4.1
   ADP + Reduced thioredoxin -> DADP + H2O + Oxidized thioredoxin  (cytosol)
   Genes: LF_bin_7_GM000490 or LF_bin_7_GM000766
   KEGG R02017; MetaNetX MNXR104060

71. Deoxyadenylate kinase (DADK), EC 2.7.4.11, 2.7.4.13, 2.7.4.3
   ATP + DAMP <-> ADP + DADP  (cytosol)
   Genes: LF_bin_7_GM001335
   Rhea 23100, 23101; KEGG R01547; MetaNetX MNXR96117

72. Nucleoside-diphosphate kinase (ATP:dADP) (NDPK8), EC 2.7.4.6
   ATP + DADP <-> ADP + DATP  (cytosol)
   Genes: LF_bin_7_GM000889
   Rhea 27674, 27675; KEGG R01137; MetaNetX MNXR101940

73. DATP amine hydrolysis (spontaneous) (DATPHs)
   DATP + H2O + H+ -> DITP(4-) + Ammonium  (cytosol)
   Genes: none (spontaneous)
   MetaNetX MNXR97174

74. Nucleoside triphosphate pyrophosphorylase (ditp) (NTPP10), EC 3.6.1.-, 3.6.1.66
   DITP(4-) + H2O -> DIMP C10H12N4O7P + H+ + Diphosphate  (cytosol)
   Genes: LF_bin_7_GM000152 or LF_bin_7_GM001092
   Rhea 28342, 28343; KEGG R03531; MetaNetX MNXR102050

75. 5'-nucleotidase (dIMP) (NTD12)
   DIMP C10H12N4O7P + H2O -> Deoxyinosine + Phosphate  (cytosol)
   Genes: LF_bin_7_GM000798
   Rhea 29383, 29384; MetaNetX MNXR102031

76. Nucleoside triphosphate pyrophosphorylase (datp) (NTPP5), EC 3.6.1.19, 3.6.1.9
   DATP + H2O -> DAMP + H+ + Diphosphate  (cytosol)
   Genes: LF_bin_7_GM000152
   Rhea 28334, 28335; MetaNetX MNXR97173

77. 5'-nucleotidase (dAMP) (NTD6), EC 3.1.3.5, 3.1.3.89
   DAMP + H2O -> Deoxyadenosine + Phosphate  (cytosol)
   Genes: LF_bin_7_GM000798 or LF_bin_7_GM001087
   Rhea 29371, 29372; KEGG R02088; MetaNetX MNXR102036

78. Deoxyadenosine deaminase (DADA), EC 3.5.4.4
   Deoxyadenosine + H2O + H+ -> Deoxyinosine + Ammonium  (cytosol)
   Genes: LF_bin_7_GM000583
   Rhea 28190, 28191; KEGG R02556; MetaNetX MNXR97076

79. Ribonucleoside-diphosphate reductase (GDP) (RNDR2), EC 1.17.4.1
   GDP + Reduced thioredoxin -> DGDP + H2O + Oxidized thioredoxin  (cytosol)
   Genes: LF_bin_7_GM000490 or LF_bin_7_GM000766
   KEGG R02019; MetaNetX MNXR104062

80. Deoxyguanylate kinase (dGMP:ATP) (DGK1), EC 2.7.4.12, 2.7.4.13, 2.7.4.8
   ATP + DGMP <-> ADP + DGDP  (cytosol)
   Genes: LF_bin_7_GM001064
   Rhea 12697, 12698; KEGG R02090; MetaNetX MNXR97320

81. Nucleoside-diphosphate kinase (ATP:dGDP) (NDPK5), EC 2.7.4.6
   ATP + DGDP <-> ADP + DGTP  (cytosol)
   Genes: LF_bin_7_GM000889
   Rhea 27690, 27691; KEGG R01857; MetaNetX MNXR96118

82. Nucleoside triphosphate pyrophosphorylase (dgtp) (NTPP1), EC 3.6.1.-, 3.6.1.19, 3.6.1.9
   DGTP + H2O -> DGMP + H+ + Diphosphate  (cytosol)
   Genes: LF_bin_7_GM000152
   Rhea 28362, 28363; KEGG R01855; MetaNetX MNXR102049

83. 5'-nucleotidase (dGMP) (NTD8), EC 3.1.3.5, 3.1.3.89
   DGMP + H2O -> Deoxyguanosine + Phosphate  (cytosol)
   Genes: LF_bin_7_GM000798 or LF_bin_7_GM001087
   Rhea 29379, 29380; KEGG R01968; MetaNetX MNXR102038

84. Ribonucleoside-diphosphate reductase (UDP) (RNDR4), EC 1.17.4.1
   Reduced thioredoxin + UDP -> DUDP + H2O + Oxidized thioredoxin  (cytosol)
   Genes: LF_bin_7_GM000152 or LF_bin_7_GM000490 or LF_bin_7_GM000766
   KEGG R02018; MetaNetX MNXR104066

85. Ribonucleoside triphosphate reductase  ATP (RNTR1), EC 1.17.4.2
   ATP + Reduced thioredoxin -> DATP + H2O + Oxidized thioredoxin  (cytosol)
   Genes: LF_bin_7_GM000738
   KEGG R02014; MetaNetX MNXR104070

86. Ribonucleoside triphosphate reductase  GTP (RNTR2), EC 1.17.4.2
   GTP + Reduced thioredoxin -> DGTP + H2O + Oxidized thioredoxin  (cytosol)
   Genes: LF_bin_7_GM000738
   KEGG R02020; MetaNetX MNXR104073

87. DTMP kinase (DTMPK), EC 2.7.4.12, 2.7.4.13, 2.7.4.9
   ATP + DTMP <-> ADP + DTDP  (cytosol)
   Genes: LF_bin_7_GM000044
   Rhea 13517, 13518; KEGG R02094; MetaNetX MNXR97804

88. Nucleoside-diphosphate kinase (ATP:dTDP) (NDPK4), EC 2.7.4.6
   ATP + DTDP <-> ADP + DTTP  (cytosol)
   Genes: LF_bin_7_GM000889
   Rhea 27682, 27683; KEGG R02093; MetaNetX MNXR101937

89. Nucleoside triphosphate pyrophosphorylase (dttp) (NTPP7), EC 3.6.1.19, 3.6.1.9
   DTTP + H2O -> DTMP + H+ + Diphosphate  (cytosol)
   Genes: LF_bin_7_GM000152 or LF_bin_7_GM000254
   Rhea 28534, 28535; KEGG R11323; MetaNetX MNXR97809

90. 5'-nucleotidase (dTMP) (NTD5), EC 3.1.3.35, 3.1.3.5, 3.1.3.89
   DTMP + H2O -> Phosphate + Thymidine  (cytosol)
   Genes: LF_bin_7_GM000798
   Rhea 11080, 11081; KEGG R01569; MetaNetX MNXR102035

91. Thymidine kinase (ATP:thymidine) (TMDK1), EC 2.7.1.145, 2.7.1.21
   ATP + Thymidine -> ADP + DTMP + H+  (cytosol)
   Genes: LF_bin_7_GM000336
   Rhea 19129, 19130; KEGG R01567; MetaNetX MNXR104885

Genes: LF_bin_7_GM000583, LF_bin_7_GM001335, LF_bin_7_GM001064, LF_bin_7_GM001122, LF_bin_7_GM001437, LF_bin_7_GM000479, LF_bin_7_GM000779, LF_bin_7_GM001420, LF_bin_7_GM000804, LF_bin_7_GM001043, LF_bin_7_GM000811, LF_bin_7_GM001453, LF_bin_7_GM000044, LF_bin_7_GM000336, LF_bin_7_GM000333, LF_bin_7_GM000995, LF_bin_7_GM000152, LF_bin_7_GM001547, LF_bin_7_GM000181, LF_bin_7_GM000504, LF_bin_7_GM000889, LF_bin_7_GM000798, LF_bin_7_GM001087, LF_bin_7_GM001291, LF_bin_7_GM000745, LF_bin_7_GM000988, LF_bin_7_GM001299, LF_bin_7_GM000078, LF_bin_7_GM001414, LF_bin_7_GM001092, LF_bin_7_GM000254, LF_bin_7_GM000490, LF_bin_7_GM000766, LF_bin_7_GM000738, LF_bin_7_GM000627, LF_bin_7_GM000409